Glutamate metabolism in Bacillus jeddahensis JCE
Subsystem of EMBL GEMs Bacillus jeddahensis JCE, a genome-scale metabolic model of Bacillus jeddahensis JCE. It holds 3 reactions and 5 genes.
The model file names no subsystems; reactions are grouped by the subsystem or pathway that their identifiers have in BiGG, VMH, KEGG or MetaCyc, so a group may be only a fragment of its pathway.

- ATP + L-Glutamate + Ammonium → ADP + L-Glutamine + H+ + Phosphate in the cytosol. Glutamine synthetase (EC 6.3.1.2), encoded by WP_040205105.1.
- 2-Oxoglutarate + L-Glutamine + H+ + NADPH → 2 L-Glutamate + NADP+ in the cytosol. Glutamate synthase (NADPH) (EC 1.4.1.13), encoded by WP_040206739.1 and WP_042374153.1.
- L-Glutamate + H2O + NAD+ → 2-Oxoglutarate + H+ + NADH + Ammonium in the cytosol. Glutamate dehydrogenase  NAD (EC 1.4.1.4), encoded by WP_040203861.1 or WP_040208321.1.